NAD Metabolism in Clostridium saccharolyticum WM1
Subsystem of EMBL GEMs Clostridium saccharolyticum WM1, a genome-scale metabolic model of Clostridium saccharolyticum WM1. It holds 5 reactions and 5 genes.
The model file names no subsystems; reactions are grouped by the subsystem or pathway that their identifiers have in BiGG, VMH, KEGG or MetaCyc, so a group may be only a fragment of its pathway.

1. Nicotinate-mononucleotide adenylyltransferase, EC 6.3.5.1
   ATP + Deamino-NAD+ + L-Glutamine + H2O => AMP + L-Glutamate + H+ + NAD+ + Diphosphate  (cytosol)
   Genes: WP_013273153.1

2. Nicotinamide ribonucleotide phosphohydrolase, EC 3.1.3.5
   H2O + NMN => Phosphate + N Ribosylnicotinamide C11H15N2O5  (cytosol)
   Genes: WP_013274180.1 or WP_041708655.1

3. Purine nucleoside phosphorylase, EC 2.4.2.1
   Phosphate + N Ribosylnicotinamide C11H15N2O5 <=> H+ + Nicotinamide + Alpha-D-Ribose 1-phosphate  (cytosol)
   Genes: WP_013271225.1 or WP_013273997.1

4. Nicotinate D-ribonucleotide synthase (ATP), EC 2.7.1.173
   ATP + Nicotinate D-ribonucleoside => ADP + H+ + Nicotinate D-ribonucleotide  (cytosol)
   Genes: WP_041708655.1

5. 5'-nucleotidase, EC 3.1.3.5
   H2O + Nicotinate D-ribonucleotide => Phosphate + Nicotinate D-ribonucleoside  (cytosol)
   Genes: WP_013274180.1

Genes: WP_013273153.1, WP_041708655.1, WP_013274180.1, WP_013271225.1, WP_013273997.1